One subsystem of Generic genome-scale metabolic model of Homo sapiens (vttresearch/Comp2GPR), a genome-scale metabolic model of Homo sapiens: 3 reactions and 6 genes.
The model file names no subsystems; reactions are grouped by the subsystem or pathway that their identifiers have in BiGG, VMH, KEGG or MetaCyc, so a group may be only a fragment of its pathway.

reaction | equation | compartment | EC | gene rule | PMID
FAD nucleotidohydrolase | FAD + H2O → AMP + FMN + 2 H+ | cytosol | 3.6.1.9, 3.6.1.18 | ENPP3 or ENPP1 | 11579996, 11946484, 1315502, 5636362, 8881717, 9211338
riboflavin-5-phosphate phosphohydrolase | FMN + H2O → Pi + riboflavin | cytosol | 3.1.3.2 | ACP3 or ACP4 or ACP7 | 12623014, 14630025
Acid Phosphatase (FMN), Extracellular | FMN + H2O → Pi + riboflavin | extracellular | - | ALPI | -

Subsystem: Riboflavin metabolism